AGORA2 Staphylococcus aureus PPUKM 377 2009: NAD metabolism
Organism: Staphylococcus aureus PPUKM 377 2009
8 reactions and 6 genes.

reaction | equation | compartment | EC | gene rule | PMID
NADK: NAD Kinase | ATP + NAD+ => ADP + H+ + NADP+ | cytosol | 2.7.1.23 | C768_RS0104610 | -
NADK2: NAD kinase (dTTP) | dTTP + NAD+ => dTDP + H+ + NADP+ | cytosol | 2.7.1.23 | C768_RS0104610 | -
PNP: Purine-Nucleoside Phosphorylase | phosphate + N-Ribosylnicotinamide <=> H+ + Nicotinamide + alpha-D-Ribose 1-phosphate | cytosol | 2.4.2.-, 2.4.2.1 | C768_RS0100565 or C768_RS0110015 | -
NP1_r: nucleotide phosphatase | H+ + Nicotinate + alpha-D-Ribose 1-phosphate <=> Nicotinate D-ribonucleoside + phosphate | cytosol | 2.4.2.1 | C768_RS0100565 or C768_RS0110015 | -
NADS1: NAD synthase (nh3) | ATP + Deamino-NAD+ + Ammonium => AMP + H+ + NAD+ + Diphosphate | cytosol | 6.3.1.5, 6.3.5.1 | 1235277.3.1908.peg | -
NAPRT: NAPRTase | H+ + Nicotinate + 5-Phospho-alpha-D-ribose 1-diphosphate => Nicotinate D-ribonucleotide + Diphosphate | cytosol | 2.4.2.11 | C768_RS0109240 | -
NNATr: Nicotinate-Nucleotide Adenylyltransferase | ATP + H+ + Nicotinate D-ribonucleotide => Deamino-NAD+ + Diphosphate | cytosol | 2.7.7.1, 2.7.7.18 | 1235277.3.1582_4.peg | -
NNDMBRT: Nicotinate-nucleotide dimethylbenzimidazole phosphoribosyltransferase | 5,6-Dimethylbenzimidazole + Nicotinate D-ribonucleotide => N1-(5-Phospho-alpha-D-ribosyl)-5,6-dimethylbenzimidazole + H+ + Nicotinate | cytosol | 2.4.2.21 | - | -